Reactions with no subsystem in Ammonifex degensii (strain DSM 10501 / KC4) (part 1 of 4)
Subsystem of Path2Models BMID000000140325, a genome-scale metabolic model of Ammonifex degensii (strain DSM 10501 / KC4). It holds 489 reactions and 296 genes.

1. hydrogen:ferredoxin oxidoreductase, EC 1.12.7.2, 1.12.99.-
   2 H(+) + reduced ferredoxin <-> oxidized ferredoxin + H2  (intracellular)
   Genes: Adeg_2015 or Adeg_2013 or Adeg_2014 or MetaCyc_GHG1_1827_MONOMER or MetaCyc_GHG1_1829_MONOMER or MetaCyc_GHG1_297_MONOMER

2. aldehyde:ferredoxin oxidoreductase, EC 1.2.7.5
   3 H(+) + 2 reduced ferredoxin + fatty acid anion <-> 2 oxidized ferredoxin + H2O + aldehyde  (intracellular)
   Genes: MetaCyc_GHG1_1035_MONOMER or MetaCyc_GHG1_1789_MONOMER

3. primary_alcohol:NADP+ oxidoreductase, EC 1.1.1.2, 1.1.1.71
   H(+) + aldehyde + NADPH <-> NADP(+) + a primary alcohol  (intracellular)
   Genes: MetaCyc_GHG1_1225_MONOMER

4. MNXR63926_i, EC 1.11.1.15
   thioredoxin + alkyl hydroperoxide <-> thioredoxin disulfide + H2O + a primary alcohol  (intracellular)
   Genes: MetaCyc_GHG1_1414_MONOMER

5. phosphate-monoester phosphohydrolase, EC 3.1.3.1, 3.1.3.2
   a primary alcohol + phosphate <-> phosphate monoester (0) + H2O  (intracellular)
   Genes: MetaCyc_GHG1_669_MONOMER

6. MNXR61450_i, EC 1.11.1.15
   [protein]-disulfide + H2O + a primary alcohol <-> alkyl hydroperoxide + 2 peptidyl-cysteine  (intracellular)
   Genes: MetaCyc_GHG1_1414_MONOMER

7. MNXR61487_i, EC 2.1.1.63
   a DNA containing 6-O-methylguanine + peptidyl-cysteine <-> DNA (without 6-O-methylguanine) + a protein-S-methyl-L-cysteine  (intracellular)
   Genes: MetaCyc_GHG1_181_MONOMER

8. O3-acetyl-L-serine:thiosulfate 2-amino-2-carboxyethyltransferase (reducing, L-cysteine-forming), EC 2.5.1.47, 2.5.1.49, 4.2.99.8
   H(+) + thioredoxin + trioxidosulfanidosulfate(1-) + O-acetyl-L-serine zwitterion <-> thioredoxin disulfide + acetate + L-cysteine zwitterion + HSO(3)(-)  (intracellular)
   Genes: Adeg_0162

9. MNXR58194_i, EC 2.8.3.12
   3 H(+) + acetate + 2-Hydroxyglutaryl-CoA <-> 4 H(+) + acetyl-CoA(4-) + (R)-2-hydroxyglutarate  (intracellular)

10. MNXR583_i, EC 1.1.1.-
   H(+) + NADH(2-) + 2-oxoglutarate <-> (R)-2-hydroxyglutarate + NAD(+)  (intracellular)

11. 2-Oxoglutarate dehydrogenase complex, EC 1.2.1.52, 1.2.4.2, 1.8.1.4, 2.3.1.61
   CoA + 2-oxoglutarate + NAD(+) <-> NADH(2-) + CO(2) + succinyl-CoA(5-)  (intracellular)
   Genes: Adeg_1383 or Adeg_1384 or Adeg_1385 or Adeg_1386 or Adeg_2122 or Adeg_2123 or Adeg_2124 or Adeg_2125

12. R09317, EC 1.2.7.4, 1.2.99.2, 2.3.1.169
   H2O + acetyl-CoA(4-) + corrinoid <-> H(+) + CoA + CO(2) + 2 e(-) + Methyl-Co(III) corrinoid protein  (intracellular)
   Genes: Adeg_0335 or Adeg_0336

13. MNXR64198_i
   thioredoxin <-> thioredoxin disulfide + 2 e(-)  (intracellular)

14. Reduced ferredoxin:dinitrogen oxidoreductase (ATP-hydrolysing), EC 1.18.6.1
   H2 <-> 2 H(+) + 2 e(-)  (intracellular)
   Genes: MetaCyc_GHG1_350_MONOMER or MetaCyc_GHG1_935_MONOMER or MetaCyc_GHG1_1032_MONOMER or MetaCyc_GHG1_1109_MONOMER or MetaCyc_GHG1_1367_MONOMER or MetaCyc_GHG1_1460_MONOMER or MetaCyc_GHG1_1830_MONOMER or MetaCyc_GHG1_2066_MONOMER

15. 2'-Deoxyribonucleoside diphosphate:oxidized-thioredoxin 2'-oxidoreductase, EC 1.17.4.1
   thioredoxin + ribonucleoside diphosphate <-> thioredoxin disulfide + H2O + 2'-deoxyribonucleoside diphosphate  (intracellular)
   Genes: MetaCyc_GHG1_455_MONOMER

16. 2'-Deoxyribonucleoside triphosphate:oxydized-thioredoxin 2'-oxidoreductase, EC 1.17.4.2
   thioredoxin + ribonucleoside triphosphate <-> thioredoxin disulfide + H2O + 2'-deoxyribonucleoside triphosphate  (intracellular)
   Genes: MetaCyc_GHG1_1586_MONOMER

17. Deoxynucleoside triphosphate:DNA deoxynucleotidyltransferase, EC 2.7.7.31, 2.7.7.49, 2.7.7.7
   2'-deoxyribonucleoside triphosphate + DNA <-> diphosphate(3-) + DNA  (intracellular)
   Genes: MetaCyc_GHG1_447_MONOMER or MetaCyc_GHG1_1615_MONOMER or MetaCyc_GHG1_2_MONOMER or MetaCyc_GHG1_716_MONOMER or MetaCyc_GHG1_1053_MONOMER or MetaCyc_GHG1_1138_MONOMER or MetaCyc_GHG1_1838_MONOMER or MetaCyc_GHG1_1895_MONOMER or MetaCyc_GHG1_2171_MONOMER or MetaCyc_GHG1_2182_MONOMER or MetaCyc_GHG1_300_MONOMER or MetaCyc_GHG1_1101_MONOMER or MetaCyc_GHG1_1963_MONOMER

18. MNXR61938_i, EC 6.5.1.2
   DNA + NAD(+) + (deoxynucleotides)(m) <-> AMP + beta-nicotinamide D-ribonucleotide + (deoxynucleotides)(m)  (intracellular)
   Genes: MetaCyc_GHG1_1125_MONOMER

19. MNXR61647_i, EC 3.1.21.7
   H2O + DNA <-> a 5'-phospho terminated DNA + a 3'-hydroxy terminated DNA  (intracellular)
   Genes: MetaCyc_GHG1_40_MONOMER

20. MNXR36914_i, EC 3.2.2.23
   DNA + 2,6-diamino-5-formamido-4-hydroxypyrimidine <-> a DNA containing ring-opened 7-methylguanine + H2O  (intracellular)
   Genes: MetaCyc_GHG1_1052_MONOMER

21. MNXR61655_i, EC 3.1.26.4
   H2O + a RNA-DNA hybrid <-> DNA + a nucleoside monophosphate  (intracellular)
   Genes: MetaCyc_GHG1_919_MONOMER or MetaCyc_GHG1_1442_MONOMER

22. MNXR36946_i, EC 3.6.1.19
   H2O + ribonucleoside triphosphate <-> H(+) + diphosphate(3-) + a nucleoside monophosphate  (intracellular)
   Genes: MetaCyc_GHG1_75_MONOMER or MetaCyc_GHG1_1361_MONOMER or MetaCyc_GHG1_2001_MONOMER

23. MNXR36848_i, EC 3.1.13.1
   a nucleoside monophosphate <-> RNase II degradation substrate mRNA  (intracellular)
   Genes: MetaCyc_GHG1_217_MONOMER

24. 5'-ribonucleotide phosphohydrolase, EC 3.1.3.31, 3.1.3.5
   H2O + a nucleoside monophosphate <-> ribonucleoside + phosphate  (intracellular)
   Genes: MetaCyc_GHG1_614_MONOMER

25. MNXR37998_i, EC 3.1.13.1
   a tRNA precursor with a 5' extension and a long 3' trailer <-> a tRNA precursor with a 5' extension and a short 3' extension + a nucleoside monophosphate  (intracellular)
   Genes: MetaCyc_GHG1_217_MONOMER

26. MNXR19665_i, EC 3.1.26.5
   a tRNA precursor with a 5' extension and a short 3' extension <-> a single-stranded RNA + a tRNA precursor with a short 3' extension  (intracellular)
   Genes: MetaCyc_GHG1_2210_MONOMER

27. MNXR19663_i, EC 3.1.26.3
   RNase III mRNA processing substrate <-> RNase III processing product mRNA + 2 a single-stranded RNA  (intracellular)
   Genes: MetaCyc_GHG1_990_MONOMER

28. MNXR24308_i, EC 3.1.26.5
   a tRNA precursor with a 5' extension <-> a single-stranded RNA + an uncharged tRNA  (intracellular)
   Genes: MetaCyc_GHG1_2210_MONOMER

29. MNXR38002_i, EC 3.1.13.5
   a tRNA precursor with a short 3' extension <-> an uncharged tRNA + a nucleoside monophosphate  (intracellular)

30. MNXR38000_i, EC 2.7.7.56
   ribonucleoside diphosphate + an uncharged tRNA <-> a tRNA precursor with a short 3' extension + phosphate  (intracellular)
   Genes: MetaCyc_GHG1_2000_MONOMER

31. MNXR38004_i, EC 3.1.13.1
   a nucleoside monophosphate <-> mutated tRNA  (intracellular)
   Genes: MetaCyc_GHG1_217_MONOMER

32. MNXR37944_i, EC 3.1.13.1
   a tRNA precursor with a 5' extension and a long 3' trailer <-> a tRNA precursor with a 5' extension + a nucleoside monophosphate  (intracellular)
   Genes: MetaCyc_GHG1_217_MONOMER

33. MNXR38001_i, EC 3.1.13.5
   a tRNA precursor with a 5' extension and a short 3' extension <-> a tRNA precursor with a 5' extension + a nucleoside monophosphate  (intracellular)

34. MNXR37999_i, EC 2.7.7.56
   ribonucleoside diphosphate + a tRNA precursor with a 5' extension <-> a tRNA precursor with a 5' extension and a short 3' extension + phosphate  (intracellular)
   Genes: MetaCyc_GHG1_2000_MONOMER

35. MNXR24313_i, EC 3.1.26.12
   a polycistronic tRNA precursor <-> a tRNA precursor with a 5' extension and a short 3' extension + a polycistronic tRNA precursor  (intracellular)

36. MNXR24306_i, EC 3.1.26.12
   a polycistronic tRNA precursor <-> a polycistronic tRNA precursor + a tRNA precursor with a 5' extension and a long 3' trailer  (intracellular)

37. MNXR20784_i, EC 6.3.4.5
   H(+) + canavaninosuccinate + diphosphate(3-) + AMP <-> O-ureidohomoserine + ATP + L-aspartate(1-)  (intracellular)
   Genes: MetaCyc_GHG1_1875_MONOMER

38. MNXR23556_i, EC 2.1.3.-
   carbamoyl phosphate(2-) + L-canaline <-> O-ureidohomoserine + phosphate  (intracellular)
   Genes: MetaCyc_GHG1_1876_MONOMER

39. MNXR55084_i, EC 1.4.3.-, 1.4.3.16
   H(+) + succinate(2-) + Iminoaspartate <-> L-aspartate(1-) + fumarate(2-)  (intracellular)
   Genes: MetaCyc_GHG1_1920_MONOMER

40. MNXR22505_i, EC 4.3.2.1
   L-canavanine + fumarate(2-) <-> canavaninosuccinate  (intracellular)
   Genes: MetaCyc_GHG1_1874_MONOMER

41. MNXR52112_i, EC 1.3.5.4
   succinate(2-) + a menaquinone <-> a menaquinol + fumarate(2-)  (intracellular)
   Genes: MetaCyc_GHG1_952_MONOMER

42. MNXR63934_i, EC 1.3.5.3
   protoporphyrinogen(2-) + 3 a menaquinone <-> 3 a menaquinol + Protoporphyrin  (intracellular)

43. MNXR52426_i, EC 1.7.5.1
   2 H(+) + nitrite + H2O + a menaquinone <-> 2 H(+) + nitrate + a menaquinol  (intracellular)
   Genes: MetaCyc_GHG1_35_MONOMER

44. MNXR63898_i, EC 1.12.99.6
   2 H(+) + H2 + a menaquinone <-> 2 H(+) + a menaquinol  (intracellular)
   Genes: MetaCyc_GHG1_1265_MONOMER or MetaCyc_GHG1_1833_MONOMER or MetaCyc_GHG1_2064_MONOMER or MetaCyc_GHG1_1266_MONOMER

45. MNXR63940_i, EC 1.7.99.4
   nitrite + H2O + L-glutamine residue <-> an ubiquinol + nitrate  (intracellular)
   Genes: MetaCyc_GHG1_35_MONOMER or MetaCyc_GHG1_290_MONOMER

46. MNXR63948_i, EC 1.3.5.2, 1.3.99.11
   (S)-dihydroorotate + L-glutamine residue <-> an ubiquinol + orotate  (intracellular)
   Genes: MetaCyc_GHG1_383_MONOMER

47. MNXR62045_i, EC 1.6.5.3
   5 H(+) + NADH(2-) + L-glutamine residue <-> 4 H(+) + an ubiquinol + NAD(+)  (intracellular)
   Genes: MetaCyc_GHG1_161_MONOMER or MetaCyc_GHG1_338_MONOMER or MetaCyc_GHG1_568_MONOMER or MetaCyc_GHG1_2065_MONOMER

48. RXN-13158.c, EC 1.1.1.85
   NAD(+) + (2R,3S)-3-isopropylmalate(2-) <-> NADH(2-) + CO(2) + 4-methyl-2-oxopentanoate  (intracellular)
   Genes: Adeg_1962 or MetaCyc_GHG1_2012_MONOMER

49. 2-oxoglutarate:[dihydrolipoyllysine-residue succinyltransferase]-lipoyllysine 2-oxidoreductase (decarboxylating, acceptor-succinylating), EC 1.2.4.2
   2 H(+) + 2-oxoglutarate + Enzyme N6-(lipoyl)lysine <-> CO(2) + [Dihydrolipoyllysine-residue succinyltransferase] S-succinyldihydrolipoyllysine  (intracellular)
   Genes: Adeg_1383 or Adeg_1384 or Adeg_1385 or Adeg_1386 or Adeg_2122 or Adeg_2123 or Adeg_2124 or Adeg_2125

50. R09094
   H(+) + formate <-> CO(2) + H2  (intracellular)
   Genes: Adeg_0156 or Adeg_0282 or Adeg_0283 or MetaCyc_GHG1_570_MONOMER

51. MNXR24112_i, EC 1.2.4.1
   H(+) + pyruvate + a [pyruvate dehydrogenase E2 protein] N6-lipoyl-L-lysine <-> CO(2) + a [pyruvate dehydrogenase E2 protein] N6-S-acetyldihydrolipoyl-L-lysine  (intracellular)

52. MNXR62612_i
   Thiamine diphosphate + a [pyruvate dehydrogenase E2 protein] N6-S-acetyldihydrolipoyl-L-lysine <-> a [pyruvate dehydrogenase E2 protein] N6-lipoyl-L-lysine + 2-Hydroxyethyl-ThPP  (intracellular)

53. MNXR24110_i, EC 1.8.1.4
   H(+) + NADH(2-) + a [pyruvate dehydrogenase E2 protein] N6-lipoyl-L-lysine <-> a [pyruvate dehydrogenase E2 protein] N6-dihydrolipoyl-L-lysine + NAD(+)  (intracellular)

54. MNXR24111_i, EC 2.3.1.12
   CoA + a [pyruvate dehydrogenase E2 protein] N6-S-acetyldihydrolipoyl-L-lysine <-> a [pyruvate dehydrogenase E2 protein] N6-dihydrolipoyl-L-lysine + acetyl-CoA(4-)  (intracellular)

55. Acetyl-CoA:carbon-dioxide ligase (ADP-forming), EC 6.4.1.2
   acetyl-CoA(4-) + Carboxybiotin-carboxyl-carrier protein <-> malonyl-CoA(5-) + Holo-[carboxylase]  (intracellular)
   Genes: Adeg_0438 or Adeg_1283

56. biotin-carboxyl-carrier-protein:carbon-dioxide ligase (ADP-forming), EC 6.3.4.14
   ATP + bicarbonate + Holo-[carboxylase] <-> Carboxybiotin-carboxyl-carrier protein + ADP + phosphate  (intracellular)
   Genes: Adeg_1283 or Adeg_0438

57. acetyl-CoA:corrinoid protein O-acetyltransferase, EC 2.3.1.169
   H(+) + acetyl-CoA(4-) + corrinoid <-> CoA + carbon monoxide(1+) + Methyl-Co(III) corrinoid protein  (intracellular)
   Genes: Adeg_0335 or Adeg_0336 or Adeg_0341

58. Tetrahydrosarcinapterin + Acetyl-CoA <=> 5-Methyl-H4SPT + CoA + CO, EC 2.3.1.-
   5,6,7,8-tetrahydrosarcinapterin + acetyl-CoA(4-) <-> 5-methyltetrahydrosarcinapterin(4-) + CoA + carbon monoxide(1+)  (intracellular)
   Genes: Adeg_0337 or Adeg_0340

59. MNXR62710_i, EC 2.1.1.245
   5,6,7,8-tetrahydrosarcinapterin + a [methyl-Co(III) corrinoid Fe-S protein] <-> 5-methyltetrahydrosarcinapterin(4-) + a [Co(I) corrinoid Fe-S protein]  (intracellular)
   Genes: MetaCyc_GHG1_344_MONOMER or MetaCyc_GHG1_347_MONOMER

60. MNXR61897_i, EC 2.1.1.-
   2 H(+) + CoA + CO(2) + 2 reduced ferredoxin + 5-methyltetrahydrosarcinapterin(4-) <-> 5,6,7,8-tetrahydrosarcinapterin + 2 oxidized ferredoxin + H2O + acetyl-CoA(4-)  (intracellular)
   Genes: MetaCyc_GHG1_344_MONOMER or MetaCyc_GHG1_347_MONOMER

61. pyruvate:NAD+ 2-oxidoreductase (CoA-acetylating), EC 1.2.1.-, 1.2.1.51, 1.2.4.1, 1.8.1.4, 2.3.1.12
   CoA + pyruvate + NAD(+) <-> NADH(2-) + CO(2) + acetyl-CoA(4-)  (intracellular)

62. MNXR63000_i
   H(+) + CoA + H2O + N-acetylglutaminylglutamine <-> acetyl-CoA(4-) + 2 L-glutamine zwitterion  (intracellular)

63. MNXR20687_i
   acetoacetate + L-3-aminobutanoyl-CoA(3-) <-> acetyl-CoA(4-) + (5S)-5-amino-3-oxohexanoic acid zwitterion  (intracellular)

64. MNXR61851_i, EC 2.3.1.9
   CoA + acetoacetyl-CoA <-> 2 acetyl-CoA(4-)  (intracellular)

65. MNXR61852_i, EC 6.4.1.2
   H(+) + ADP + phosphate + malonyl-CoA <-> acetyl-CoA(4-) + ATP + bicarbonate  (intracellular)
   Genes: MetaCyc_GHG1_1318_MONOMER or MetaCyc_GHG1_451_MONOMER

66. MNXR6776_i, EC 4.1.1.31
   oxaloacetate + phosphate <-> bicarbonate + phosphoenolpyruvate  (intracellular)

67. R07641, EC 6.3.4.16, 6.3.5.5
   2 H(+) + carbamoyl phosphate(2-) + 2 ADP + phosphate <-> NH4(+) + 2 ATP + bicarbonate  (intracellular)
   Genes: MetaCyc_GHG1_380_MONOMER or MetaCyc_GHG1_381_MONOMER

68. MNXR20175_i, EC 6.3.4.14
   H(+) + a carboxylated-biotinylated [BCCP dimer] + ADP + phosphate <-> ATP + bicarbonate + a biotinylated [BCCP dimer]  (intracellular)
   Genes: MetaCyc_GHG1_1318_MONOMER

69. MNXR22800_i
   2 a biotinylated [BCCP monomer] <-> a biotinylated [BCCP dimer]  (intracellular)

70. MNXR63875_i, EC 6.4.1.2
   a biotinylated [BCCP dimer] + malonyl-CoA <-> a carboxylated-biotinylated [BCCP dimer] + acetyl-CoA(4-)  (intracellular)
   Genes: MetaCyc_GHG1_451_MONOMER

71. MNXR61853_i, EC 2.3.1.169
   CoA + a [methyl-Co(III) corrinoid Fe-S protein] + carbon monoxide <-> acetyl-CoA(4-) + a [Co(I) corrinoid Fe-S protein]  (intracellular)
   Genes: MetaCyc_GHG1_344_MONOMER or MetaCyc_GHG1_347_MONOMER or MetaCyc_GHG1_1743_MONOMER or MetaCyc_GHG1_1893_MONOMER or MetaCyc_GHG1_343_MONOMER

72. MNXR20546_i, EC 2.1.1.258
   5-methyltetrahydrofolate(2-) + a [Co(I) corrinoid Fe-S protein] <-> (6S)-5,6,7,8-tetrahydrofolate + a [methyl-Co(III) corrinoid Fe-S protein]  (intracellular)
   Genes: MetaCyc_GHG1_348_MONOMER

73. MNXR62026_i, EC 2.1.2.9
   (6S)-5,6,7,8-tetrahydrofolate + N-formylmethionyl-tRNA(fMet) <-> 10-formyltetrahydrofolate(2-) + L-methionyl-tRNA(fMet)  (intracellular)
   Genes: MetaCyc_GHG1_885_MONOMER

74. MNXR20390_i, EC 2.1.2.10
   a [glycine-cleavage complex H protein] N6-aminomethyldihydrolipoyl-L-lysine + (6S)-5,6,7,8-tetrahydrofolate <-> a [glycine-cleavage complex H protein] N6-dihydrolipoyl-L-lysine + NH4(+) + (6R)-5,10-methylenetetrahydrofolate  (intracellular)

75. MNXR23378_i, EC 1.8.1.4
   H(+) + NADH(2-) + a [glycine-cleavage complex H protein] N6-lipoyl-L-lysine <-> a [glycine-cleavage complex H protein] N6-dihydrolipoyl-L-lysine + NAD(+)  (intracellular)

76. MNXR23949_i, EC 1.3.1.9
   H(+) + NADH(2-) + a trans hex-2-enoyl-[acp] <-> a hexanoyl-[acp] + NAD(+)  (intracellular)

77. MNXR37881_i, EC 2.3.1.41
   CO(2) + a 3-oxo-octanoyl-[acp] + holo-[acyl-carrier protein] <-> a malonyl-[acp] + a hexanoyl-[acp]  (intracellular)

78. MNXR36778_i, EC 2.3.1.179
   a 3-oxo-cis-vaccenoyl-[acp] + CO(2) + holo-[acyl-carrier protein] <-> a palmitoleoyl-[acp] + a malonyl-[acp]  (intracellular)

79. MNXR37888_i, EC 3.1.2.14
   H2O + a palmitoleoyl-[acp] <-> H(+) + holo-[acyl-carrier protein] + palmitoleate  (intracellular)

80. MNXR64033_i, EC 2.3.1.41
   a cis-delta7-C26:1-[acp] + a malonyl-[acp] <-> a cis-delta9-3-oxo-C28:1-[acp] + CO(2) + holo-[acyl-carrier protein]  (intracellular)
   Genes: MetaCyc_GHG1_989_MONOMER

81. MNXR64035_i, EC 1.1.1.100
   H(+) + a cis-delta9-3-oxo-C28:1-[acp] + NADPH <-> a cis-delta9-3-hydroxyC28:1-[acp] + NADP(+)  (intracellular)
   Genes: MetaCyc_GHG1_987_MONOMER

82. MNXR21508_i, EC 1.3.1.10
   H(+) + an enoylglutaryl-[acp] methyl ester + NADPH <-> a glutaryl-[acp] methyl ester + NADP(+)  (intracellular)

83. MNXR37413_i, EC 2.3.1.41
   a 3-oxo-pimelyl-[acp] methyl ester + CO(2) + holo-[acyl-carrier protein] <-> a glutaryl-[acp] methyl ester + a malonyl-[acp]  (intracellular)
   Genes: MetaCyc_GHG1_985_MONOMER

84. MNXR37884_i, EC 2.3.1.41
   CO(2) + a 3-oxo-myristoyl-[acp] + holo-[acyl-carrier protein] <-> a dodecanoyl-[acp] + a malonyl-[acp]  (intracellular)

85. MNXR64009_i, EC 2.3.1.41
   a cis-delta17-C36:1-[acp] + a malonyl-[acp] <-> a cis-delta19-3-oxo-C38:1-[acp] + CO(2) + holo-[acyl-carrier protein]  (intracellular)
   Genes: MetaCyc_GHG1_985_MONOMER

86. MNXR64012_i, EC 1.1.1.100
   H(+) + a cis-delta19-3-oxo-C38:1-[acp] + NADPH <-> a cis-delta19-3-hydroxyC38:1-[acp] + NADP(+)  (intracellular)
   Genes: MetaCyc_GHG1_987_MONOMER

87. MNXR64086_i, EC 1.1.1.100
   H(+) + a cis-delta17-3-oxo-C36:1-[acp] + NADPH <-> a cis-delta17-3-hydroxyC36:1-[acp] + NADP(+)  (intracellular)
   Genes: MetaCyc_GHG1_987_MONOMER

88. MNXR64052_i, EC 1.1.1.100
   H(+) + a cis-delta7-3-oxo-C26:1-[acp] + NADPH <-> a cis-delta7-3-hydroxyC26:1-[acp] + NADP(+)  (intracellular)
   Genes: MetaCyc_GHG1_987_MONOMER

89. MNXR32099_i, EC 1.3.1.54
   H(+) + NADPH + precorrin-6A <-> NADP(+) + precorrin-6B  (intracellular)
   Genes: MetaCyc_GHG1_965_MONOMER

90. MNXR64073_i, EC 1.1.1.100
   H(+) + a cis,cis-delta9,27-3-oxo-C46:2-[acp] + NADPH <-> a cis,cis-delta9,27-3-hydroxyC46:2-[acp] + NADP(+)  (intracellular)
   Genes: MetaCyc_GHG1_987_MONOMER

91. MNXR21510_i, EC 1.1.1.100
   H(+) + a 3-oxo-pimelyl-[acp] methyl ester + NADPH <-> a 3R-hydroxypimelyl-[acp] methyl ester + NADP(+)  (intracellular)
   Genes: MetaCyc_GHG1_987_MONOMER

92. MNXR21511_i, EC 4.2.1.59
   a 3R-hydroxypimelyl-[acp] methyl ester <-> an enoylpimelyl-[acp] methyl ester + H2O  (intracellular)

93. MNXR21512_i, EC 1.3.1.10
   H(+) + an enoylpimelyl-[acp] methyl ester + NADPH <-> a pimelyl-[acp] methyl ester + NADP(+)  (intracellular)

94. MNXR21513_i, EC 3.1.1.85
   H(+) + a pimelyl-[acp] + methanol <-> a pimelyl-[acp] methyl ester + H2O  (intracellular)

95. MNXR3069_i, EC 1.1.1.42
   D-threo-isocitrate(3-) + NADP(+) <-> CO(2) + 2-oxoglutarate + NADPH  (intracellular)
   Genes: MetaCyc_GHG1_1133_MONOMER

96. L-glutamate:ferredoxin oxidoreductase (deaminating), EC 1.4.7.1
   3 H(+) + NH4(+) + 2 reduced ferredoxin + 2-oxoglutarate <-> 2 oxidized ferredoxin + H2O + L-glutamate  (intracellular)
   Genes: MetaCyc_GHG1_392_MONOMER or MetaCyc_GHG1_393_MONOMER

97. 3-(indol-3-yl)pyruvate:ferredoxin oxidoreductase (decarboxylating,CoA-indole-acetylating), EC 1.2.7.8
   CO(2) + reduced ferredoxin + indol-3-ylacetyl-CoA(4-) <-> CoA + oxidized ferredoxin + 3-(indol-3-yl)pyruvate  (intracellular)
   Genes: MetaCyc_GHG1_167_MONOMER

98. MNXR57132_i, EC 1.2.7.4
   H(+) + CO(2) + reduced ferredoxin <-> oxidized ferredoxin + H2O + carbon monoxide  (intracellular)
   Genes: MetaCyc_GHG1_344_MONOMER or MetaCyc_GHG1_347_MONOMER

99. MNXR58298_i, EC 1.2.99.2
   H2O + carbon monoxide + an oxidized electron acceptor <-> CO(2) + AH2  (intracellular)
   Genes: MetaCyc_GHG1_342_MONOMER

100. MNXR63289_i
   H(+) + 2-acetyllactate + an oxidized electron acceptor <-> CO(2) + butane-2,3-dione + AH2  (intracellular)

101. ammonia:acceptor oxidoreductase, EC 1.7.99.1
   AH2 + hydroxylamine <-> NH4(+) + H2O + an oxidized electron acceptor  (intracellular)
   Genes: MetaCyc_GHG1_1952_MONOMER

102. MNXR62000_i
   pyruvate + AH2 <-> (S)-lactate + an oxidized electron acceptor  (intracellular)
   Genes: MetaCyc_GHG1_1620_MONOMER

103. hydrogen:(acceptor) oxidoreductase, EC 1.12.1.2, 1.12.2.1, 1.12.99.6
   AH2 <-> an oxidized electron acceptor + H2  (intracellular)
   Genes: MetaCyc_GHG1_1266_MONOMER

104. MNXR62055_i, EC 1.14.-.-
   H2O + 3-demethylubiquinol-8 + an oxidized electron acceptor <-> 5-methoxy-2-methyl-3-octaprenylhydroquinone + AH2 + dioxygen  (intracellular)

105. MNXR36762_i, EC 2.1.1.201
   H(+) + 5-methoxy-2-methyl-3-octaprenylhydroquinone + S-adenosyl-L-homocysteine <-> S-adenosyl-L-methionine + 6-methoxy-2-octaprenylhydroquinone  (intracellular)
   Genes: MetaCyc_GHG1_1489_MONOMER

106. MNXR36761_i, EC 1.14.13.-
   H2O + NADP(+) + 6-methoxy-2-octaprenylhydroquinone <-> H(+) + 2-methoxy-6-(all-trans-octaprenyl)phenol + dioxygen + NADPH  (intracellular)

107. RXN-13834
   acyl-[acyl-carrier protein] + 2 a reduced flavodoxin + 3 dioxygen <-> a pimelyl-[acp] + an n-alkanal + 2 an oxidized flavodoxin + 3 H2O + H(+)  (intracellular)

108. RXN-13837
   7-oxoheptanoyl-[acyl-carrier-protein]: + an oxidized flavodoxin + H2O <-> a pimelyl-[acp] + a reduced flavodoxin + H(+)  (intracellular)

109. MNXR37414_i, EC 2.3.1.47
   H(+) + a pimelyl-[acp] + L-alanine zwitterion <-> 8-amino-7-oxononanoic acid zwitterion + CO(2) + holo-[acyl-carrier protein]  (intracellular)
   Genes: MetaCyc_GHG1_1882_MONOMER

110. MNXR37890_i, EC 3.1.2.14
   H(+) + cis-vaccenate + holo-[acyl-carrier protein] <-> a cis-vaccenoyl-[acp] + H2O  (intracellular)

111. MNXR23894_i
   H(+) + a cis-vaccen-2-enoyl-[acp] + NADPH <-> a cis-vaccenoyl-[acp] + NADP(+)  (intracellular)

112. MNXR64065_i, EC 1.1.1.100
   H(+) + a cis,cis-delta15,27-3-oxo-C46:2-[acp] + NADPH <-> a cis,cis-delta15,27-3-hydroxyC46:2-[acp] + NADP(+)  (intracellular)
   Genes: MetaCyc_GHG1_987_MONOMER

113. MNXR62733_i, EC 1.1.1.100
   H(+) + NADPH + 3-oxo-eicosatrienoyl-CoA <-> NADP(+) + 3-hydroxy-eicosatrienoyl-CoA  (intracellular)
   Genes: MetaCyc_GHG1_987_MONOMER

114. MNXR64091_i, EC 1.1.1.100
   H(+) + a cis,cis-delta19,31-3-oxo-C50:2-[acp] + NADPH <-> a cis,cis-delta19,31-3-hydroxyC50:2-[acp] + NADP(+)  (intracellular)
   Genes: MetaCyc_GHG1_987_MONOMER

115. MNXR64059_i, EC 1.1.1.100
   H(+) + a cis,cis-delta19,37-3-oxo-C56:2-[acp] + NADPH <-> a cis,cis-delta19,37-3-hydroxy-C56:2-[acp] + NADP(+)  (intracellular)
   Genes: MetaCyc_GHG1_987_MONOMER

116. RXN-14014
   (4S)-4-hydroxy-2,3,4,5-tetrahydro-(2S)-dipicolinate + NADPH + H(+) <-> (S)-2,3,4,5-tetrahydrodipicolinate(2-) + NADP(+) + H2O  (intracellular)
   Genes: MetaCyc_GHG1_354_MONOMER

117. MNXR64079_i, EC 1.1.1.100
   H(+) + a cis,cis-delta17,29-3-oxo-C48:2-[acp] + NADPH <-> a cis,cis-delta17,29-3-hydroxyC48:2-[acp] + NADP(+)  (intracellular)
   Genes: MetaCyc_GHG1_987_MONOMER

118. MNXR24442_i, EC 1.1.1.100
   NADPH + a 3-oxo-behenoyl-[acp] <-> NADP(+) + a (R)-3-hydroxybehenoyl-[acp]  (intracellular)
   Genes: MetaCyc_GHG1_987_MONOMER

119. MNXR24505_i, EC 4.2.1.-
   H2O + a trans-docos-2-enoyl-[acp] <-> a (R)-3-hydroxybehenoyl-[acp]  (intracellular)

120. MNXR64051_i, EC 1.1.1.100
   H(+) + a cis-delta15-3-oxo-C34:1-[acp] + NADPH <-> a cis-delta15-3-hydroxyC34:1-[acp] + NADP(+)  (intracellular)
   Genes: MetaCyc_GHG1_987_MONOMER

121. MNXR24132_i, EC 1.3.1.10
   H(+) + a trans-Δ3-cis-Δ5-dodecenoyl-[acp] + NADPH <-> a cis-Δ5-dodecenoyl-[acp] + NADP(+)  (intracellular)

122. MNXR37315_i, EC 2.3.1.41
   a 3-oxo-cis-Δ7-tetradecenoyl-[acp] + CO(2) + holo-[acyl-carrier protein] <-> a cis-Δ5-dodecenoyl-[acp] + a malonyl-[acp]  (intracellular)
   Genes: MetaCyc_GHG1_989_MONOMER or MetaCyc_GHG1_985_MONOMER

123. MNXR37931_i
   a cis-Δ3-decenoyl-[acp] + a malonyl-[acp] <-> a 3-oxo-cis-Δ5-dodecenoyl-[acp] + CO(2) + holo-[acyl-carrier protein]  (intracellular)
   Genes: MetaCyc_GHG1_989_MONOMER

124. MNXR24130_i, EC 1.1.1.100
   H(+) + a 3-oxo-cis-Δ5-dodecenoyl-[acp] + NADPH <-> a 3R-hydroxy cis Δ5-dodecenoyl-[acp] + NADP(+)  (intracellular)
   Genes: MetaCyc_GHG1_987_MONOMER

125. MNXR24131_i, EC 4.2.1.59
   a trans-Δ3-cis-Δ5-dodecenoyl-[acp] + H2O <-> a 3R-hydroxy cis Δ5-dodecenoyl-[acp]  (intracellular)
   Genes: MetaCyc_GHG1_2022_MONOMER

126. MNXR23861_i, EC 1.1.1.100
   H(+) + NADPH + an acetoacetyl-[acp] <-> NADP(+) + a (R)-3-hydroxybutanoyl-[acp]  (intracellular)
   Genes: MetaCyc_GHG1_987_MONOMER

127. MNXR20006_i, EC 4.2.1.59
   H2O + a crotonyl-[acp] <-> a (R)-3-hydroxybutanoyl-[acp]  (intracellular)

128. MNXR64039_i, EC 1.1.1.100
   H(+) + a cis-delta13-3-oxo-C32:1-[acp] + NADPH <-> a cis-delta13-3-hydroxyC32:1-[acp] + NADP(+)  (intracellular)
   Genes: MetaCyc_GHG1_987_MONOMER

129. MNXR64021_i, EC 1.1.1.100
   H(+) + a cis-delta11-3-oxo-C30:1-[acp] + NADPH <-> a cis-delta11-3-hydroxyC30:1-[acp] + NADP(+)  (intracellular)
   Genes: MetaCyc_GHG1_987_MONOMER

130. MNXR64024_i, EC 1.1.1.100
   H(+) + a cis,cis-delta5,23-3-oxo-C42:2-[acp] + NADPH <-> a cis,cis-delta5,23-3-hydroxyC42:2-[acp] + NADP(+)  (intracellular)
   Genes: MetaCyc_GHG1_987_MONOMER

131. MNXR64075_i, EC 1.1.1.100
   H(+) + a cis,cis-delta11,23-3-oxo-C42:2-[acp] + NADPH <-> a cis,cis-delta11,23-3-hydroxyC42:2-[acp] + NADP(+)  (intracellular)
   Genes: MetaCyc_GHG1_987_MONOMER

132. MNXR23882_i, EC 1.1.1.100
   H(+) + NADPH + a 3-oxo-palmitoyl-[acp] <-> an (R)-3-hydroxypalmitoyl-[acp] + NADP(+)  (intracellular)
   Genes: MetaCyc_GHG1_987_MONOMER

133. MNXR20008_i, EC 4.2.1.59
   H2O + a trans hexadecenoyl-[acp] <-> an (R)-3-hydroxypalmitoyl-[acp]  (intracellular)

134. MNXR23888_i, EC 1.1.1.100
   H(+) + a 3-oxo-petroslinoyl-[acp] + NADPH <-> a (R)-3-hydroxypetroselinoyl-[acp] + NADP(+)  (intracellular)
   Genes: MetaCyc_GHG1_987_MONOMER

135. MNXR23889_i, EC 4.2.1.-
   a petrosel-2-enoyl-[acp] + H2O <-> a (R)-3-hydroxypetroselinoyl-[acp]  (intracellular)

136. MNXR62701_i
   H(+) + NADPH + selenodiglutathione(2-) <-> H(+) + NADP(+) + glutathione + glutathioselenol(1-)  (intracellular)

137. MNXR62703_i
   H(+) + NADPH + glutathioselenol(1-) <-> NADP(+) + glutathione + hydrogen selenide  (intracellular)

138. S-(2-Hydroxyacyl)glutathione hydrolase, EC 3.1.2.6
   H2O + S-(2-hydroxyacyl)glutathione <-> glutathione + 2-hydroxy carboxylate  (intracellular)
   Genes: MetaCyc_GHG1_389_MONOMER

139. MNXR23095_i
   glutathione + intracellular S0 <-> S-sulfanylglutathionate(1-)  (intracellular)

140. MNXR37333_i
   2 H(+) + 2 S-sulfanylglutathionate(1-) <-> bisorganyltrisulfane + hydrogen sulfide  (intracellular)

141. MNXR37787_i
   H(+) + poly(sulfide) macromolecule <-> elemental sulfur + hydrogen sulfide  (intracellular)

142. MNXR24790_i
   elemental sulfur + glutathione <-> S-sulfanylglutathionate(1-)  (intracellular)

143. MNXR37478_i
   a DsrC protein with an intramolecular disulfide bond + hydrogen sulfide <-> [DsrC] persulfide  (intracellular)

144. MNXR21810_i
   a DsrEFH complex + [DsrC] persulfide <-> [DsrEFH complex] persulfide + a DsrC sulfur carrier protein  (intracellular)

145. MNXR37480_i
   a DsrEFH complex + a perthiol <-> [DsrEFH complex] persulfide + holo-[acyl-carrier protein]  (intracellular)

146. MNXR37479_i
   intracellular S0 + holo-[acyl-carrier protein] <-> a perthiol + intracellular S0  (intracellular)

147. acyl-ACP:1-acyl-sn-glycerol-3-phosphate 2-O-acyltransferase, EC 2.3.1.51
   a 1,2-diacylglycerol-3-phosphate + holo-[acyl-carrier protein] <-> 1-acyl-sn-glycerol 3-phosphate + acyl-[acyl-carrier protein]  (intracellular)
   Genes: MetaCyc_GHG1_1178_MONOMER

148. MNXR63931_i, EC 2.3.1.51
   a 1,2-diacylglycerol-3-phosphate + holo-[acyl-carrier protein] <-> 1-acyl-sn-glycerol 3-phosphate + a 2,3,4-saturated fatty acyl-[acp]  (intracellular)

149. MNXR20330_i, EC 1.3.1.9
   H(+) + NADH(2-) + a trans-2-enoyl-[acyl-carrier protein] <-> a 2,3,4-saturated fatty acyl-[acp] + NAD(+)  (intracellular)

150. MNXR20331_i, EC 1.3.1.10
   H(+) + a trans-2-enoyl-[acyl-carrier protein] + NADPH <-> NADP(+) + a 2,3,4-saturated fatty acyl-[acp]  (intracellular)

151. MNXR36837_i, EC 2.3.1.41
   CO(2) + a 3-oxoacyl-[acp] + holo-[acyl-carrier protein] <-> a 2,3,4-saturated fatty acyl-[acp] + a malonyl-[acp]  (intracellular)
   Genes: MetaCyc_GHG1_985_MONOMER

152. MNXR64020_i, EC 2.3.1.41
   a cis-delta11-3-oxo-C30:1-[acp] + CO(2) + holo-[acyl-carrier protein] <-> a cis-delta9-C28:1-[acp] + a malonyl-[acp]  (intracellular)
   Genes: MetaCyc_GHG1_985_MONOMER

153. MNXR64045_i, EC 2.3.1.41
   a cis-delta5-C24:1-[acp] + a malonyl-[acp] <-> a cis-delta7-3-oxo-C26:1-[acp] + CO(2) + holo-[acyl-carrier protein]  (intracellular)
   Genes: MetaCyc_GHG1_985_MONOMER

154. MNXR38007_i, EC 2.3.1.51
   1-palmitoyl-sn-glycerol 3-phosphate + a palmitoyl-[acp] <-> dipalmitoyl phosphatidate + holo-[acyl-carrier protein]  (intracellular)

155. MNXR37882_i, EC 2.3.1.41
   CO(2) + a 3-oxo-decanoyl-[acp] + holo-[acyl-carrier protein] <-> an octanoyl-[acp] + a malonyl-[acp]  (intracellular)

156. MNXR63794_i, EC 2.3.1.41
   H(+) + an octanoyl-[acp] + malonyl-CoA <-> CoA + CO(2) + a 3-oxo-decanoyl-[acp]  (intracellular)
   Genes: MetaCyc_GHG1_989_MONOMER or MetaCyc_GHG1_985_MONOMER

157. MNXR23871_i, EC 1.1.1.100
   H(+) + NADPH + a 3-oxo-decanoyl-[acp] <-> NADP(+) + an (R)-3-hydroxydecanoyl-[acp]  (intracellular)
   Genes: MetaCyc_GHG1_987_MONOMER

158. MNXR20342_i, EC 4.2.1.59
   H2O + a trans-Δ2-decenoyl-[acp] <-> an (R)-3-hydroxydecanoyl-[acp]  (intracellular)

159. MNXR23874_i, EC 1.1.1.100
   H(+) + NADPH + a 3-oxo-dodecanoyl-[acp] <-> a (R)-3-hydroxydodecanoyl-[acp] + NADP(+)  (intracellular)
   Genes: MetaCyc_GHG1_987_MONOMER

160. MNXR23875_i, EC 4.2.1.59
   H2O + a trans dodec-2-enoyl-[acp] <-> a (R)-3-hydroxydodecanoyl-[acp]  (intracellular)

161. MNXR64043_i, EC 1.1.1.100
   H(+) + a cis-delta21-3-oxo-C40:1-[acp] + NADPH <-> a cis-delta21-3-hydroxyC40:1-[acp] + NADP(+)  (intracellular)
   Genes: MetaCyc_GHG1_987_MONOMER

162. MNXR64017_i, EC 1.1.1.100
   H(+) + a cis,cis-delta15,33-3-oxo-C52:2-[acp] + NADPH <-> a cis,cis-delta15,33-3-hydroxy C52:2-[acp] + NADP(+)  (intracellular)
   Genes: MetaCyc_GHG1_987_MONOMER

163. MNXR19616_i, EC 1.1.1.100
   H(+) + NADPH + a 3-oxoacyl-[acp] <-> NADP(+) + a (3R)-3-hydroxyacyl-[acyl-carrier protein]  (intracellular)
   Genes: MetaCyc_GHG1_987_MONOMER

164. MNXR19611_i, EC 4.2.1.59
   H2O + a trans-2-enoyl-[acyl-carrier protein] <-> a (3R)-3-hydroxyacyl-[acyl-carrier protein]  (intracellular)
   Genes: MetaCyc_GHG1_2022_MONOMER

165. MNXR64058_i, EC 1.1.1.100
   H(+) + a cis,cis-delta5,17-3-oxo-C36:2-[acp] + NADPH <-> a cis,cis-delta5,17-3-hydroxyC36:2[acp] + NADP(+)  (intracellular)
   Genes: MetaCyc_GHG1_987_MONOMER

166. MNXR20967_i, EC 1.3.1.10
   H(+) + a trans-Δ3-cis-Δ7-tetradecenoyl-[acp] + NADPH <-> a cis-Δ7-tetradecenoyl-[acp] + NADP(+)  (intracellular)

167. MNXR37316_i, EC 2.3.1.41
   a 3-oxo-cis-Δ9-hexadecenoyl-[acp] + CO(2) + holo-[acyl-carrier protein] <-> a cis-Δ7-tetradecenoyl-[acp] + a malonyl-[acp]  (intracellular)
   Genes: MetaCyc_GHG1_989_MONOMER